Transport in Fournierella massiliensis AM2
Subsystem of EMBL GEMs Fournierella massiliensis AM2, a genome-scale metabolic model of Fournierella massiliensis AM2. It holds 86 reactions and 87 genes.
The model file names no subsystems; reactions are grouped by the subsystem or pathway that their identifiers have in BiGG, VMH, KEGG or MetaCyc, so a group may be only a fragment of its pathway.

1. 2 Phosphoglycolate transport inout via proton symport
   H+ [extracellular space] + 2-Phosphoglycolate [extracellular space] <=> 2-Phosphoglycolate [cytosol] + H+ [cytosol]

2. 3  AMP transport inout via proton symport
   3'-AMP [extracellular space] + H+ [extracellular space] <=> H+ [cytosol] + 3'-AMP [cytosol]

3. Guanosine 3  phsophate transport inout via proton symport
   3'-GMP [extracellular space] + H+ [extracellular space] <=> H+ [cytosol] + 3'-GMP [cytosol]

4. 5 Methylthio D ribose transport inout via proton symport
   5-Methylthio-D-ribose [extracellular space] + H+ [extracellular space] <=> 5-Methylthio-D-ribose [cytosol] + H+ [cytosol]

5. L arabinitol transport via passive diffusion
   L Arabinitol [extracellular space] <=> L Arabinitol [cytosol]

6. 4 aminobenzoate extracellular to cytosol
   4-Aminobenzoate [extracellular space] <=> 4-Aminobenzoate [cytosol]

7. L-alanine transport via ABC system
   ATP [cytosol] + H2O [cytosol] + L-Alanine [extracellular space] => ADP [cytosol] + L-Alanine [cytosol] + H+ [cytosol] + Phosphate [cytosol]
   Genes: ACESYO_RS11285 [WP_058966452_1] and ACESYO_RS11290 [WP_058966454_1] and WP_058966456.1 and WP_058966459.1 and WP_058966461.1

8. L-arabinose transport via ABC system, EC 3.6.3.17
   ATP [cytosol] + H2O [cytosol] + L-Arabinose [extracellular space] => ADP [cytosol] + L-Arabinose [cytosol] + H+ [cytosol] + Phosphate [cytosol]
   Genes: WP_058962818.1

9. L aspartate reversible transport via proton symport
   L-Aspartate [extracellular space] + H+ [extracellular space] <=> L-Aspartate [cytosol] + H+ [cytosol]
   Genes: WP_058965187.1

10. Cadmium transport out via ABC system, EC 3.6.3.46
   ATP [cytosol] + Cadmium [cytosol] + H2O [cytosol] => ADP [cytosol] + H+ [cytosol] + Phosphate [cytosol] + Cadmium [extracellular space]
   Genes: WP_058964349.1 or WP_058965396.1

11. Cadminum transport out via antiport
   Cadmium [cytosol] + H+ [extracellular space] + Potassium [extracellular space] => H+ [cytosol] + Potassium [cytosol] + Cadmium [extracellular space]
   Genes: WP_058962693.1

12. Choline sulfate transport in via ABC system
   ATP [cytosol] + H2O [cytosol] + Choline sulfate [extracellular space] => ADP [cytosol] + H+ [cytosol] + Phosphate [cytosol] + Choline sulfate [cytosol]

13. Cobalt transport via ABC system
   ATP [cytosol] + H2O [cytosol] + Co2+ [extracellular space] => ADP [cytosol] + Co2+ [cytosol] + H+ [cytosol] + Phosphate [cytosol]
   Genes: (ACESYO_RS03465 [WP_058962903_1] and WP_058962904.1) or (ACESYO_RS08250 [WP_058965272_1] and WP_058965273.1) or (ACESYO_RS07895 [WP_058965912_1] and WP_058965914.1 and ACESYO_RS07905 [WP_058965916_1])

14. COAt
   CoA [extracellular space] <=> CoA [cytosol]

15. L cystine transport via ABC system
   ATP [cytosol] + H2O [cytosol] + L-Cystathionine [extracellular space] => ADP [cytosol] + L-Cystathionine [cytosol] + H+ [cytosol] + Phosphate [cytosol]

16. D-alanine transport via proton symport
   D-Alanine [extracellular space] + H+ [extracellular space] <=> D-Alanine [cytosol] + H+ [cytosol]
   Genes: ACESYO_RS01950 [WP_058962562_1] or WP_058963365.1 or WP_058964239.1 or WP_058965730.1

17. Dodecanoate transport via proton symport
   Dodecanoate (n-C12:0) [periplasm] + H+ [periplasm] => Dodecanoate (n-C12:0) [cytosol] + H+ [cytosol]
   Genes: WP_058964171.1

18. Dextrin transport in via proton symport
   H+ [extracellular space] + Dextrin [extracellular space] => H+ [cytosol] + Dextrin [cytosol]

19. Dipeptide transport via ABC system  cgly
   ATP [cytosol] + H2O [cytosol] + Cys-Gly [extracellular space] => ADP [cytosol] + Cys-Gly [cytosol] + H+ [cytosol] + Phosphate [cytosol]
   Genes: ACESYO_RS02895 [WP_058963406_1] and ACESYO_RS02905 [WP_058963407_1] and WP_058963546.1 and ACESYO_RS02875 [WP_077138498_1]

20. D-serine transport via proton symport
   H+ [extracellular space] + D-Serine [extracellular space] <=> H+ [cytosol] + D-Serine [cytosol]
   Genes: ACESYO_RS01950 [WP_058962562_1]

21. Ethanolamine transport inout via proton symport
   Ethanolamine [extracellular space] + H+ [extracellular space] => Ethanolamine [cytosol] + H+ [cytosol]
   Genes: WP_058964082.1

22. Iron (II) transport via ABC system
   ATP [cytosol] + H2O [cytosol] + Fe2+ [extracellular space] => ADP [cytosol] + Fe2+ [cytosol] + H+ [cytosol] + Phosphate [cytosol]
   Genes: WP_058963191.1 or WP_058965400.1 or (WP_058963191.1 and WP_058963533.1)

23. Folate transport via proton simport
   H+ [extracellular space] + Folate [extracellular space] <=> H+ [cytosol] + Folate [cytosol]

24. D-fructose transport via PEP:Pyr PTS
   Phosphoenolpyruvate [cytosol] + D-Fructose [extracellular space] => D-Fructose 1-phosphate [cytosol] + Pyruvate [cytosol]
   Genes: ACESYO_RS02795 [WP_058963391_1] or (ptsP [WP_058963389_1] and ACESYO_RS02795 [WP_058963391_1] and ACESYO_RS13935 [WP_058965751_1])

25. D-galactose transport via ABC system, EC 3.6.3.17
   ATP [cytosol] + H2O [cytosol] + D-Galactose [extracellular space] => ADP [cytosol] + D-Galactose [cytosol] + H+ [cytosol] + Phosphate [cytosol]
   Genes: WP_058963879.1 or (WP_058963882.1 and WP_058963883.1 and ACESYO_RS10965 [WP_058963884_1])

26. Galactitol transport via PEP:Pyr PTS
   Phosphoenolpyruvate [cytosol] + Galactitol [extracellular space] => Galactitol 1-phosphate [cytosol] + Pyruvate [cytosol]

27. D-glucose transport via PEP:Pyr PTS
   Phosphoenolpyruvate [cytosol] + D-Glucose [extracellular space] => D-Glucose 6-phosphate [cytosol] + Pyruvate [cytosol]
   Genes: ptsP [WP_058963389_1] and WP_058963619.1 and ACESYO_RS13935 [WP_058965751_1]

28. D-glucuronate transport via proton symport, reversible
   D-Glucuronate [extracellular space] + H+ [extracellular space] <=> D-Glucuronate [cytosol] + H+ [cytosol]
   Genes: WP_058962716.1

29. L-glutamate transport via ABC system, EC 3.6.3.21
   ATP [cytosol] + H2O [cytosol] + L-Glutamate [extracellular space] => ADP [cytosol] + L-Glutamate [cytosol] + H+ [cytosol] + Phosphate [cytosol]
   Genes: WP_058963188.1 and ACESYO_RS13535 [WP_058964080_1]

30. L glutamate transport via proton symport  reversible
   L-Glutamate [extracellular space] + H+ [extracellular space] <=> L-Glutamate [cytosol] + H+ [cytosol]
   Genes: ACESYO_RS16080 [WP_058963075_1] or WP_058965187.1

31. Glucan transport via ATP transporter
   ATP [cytosol] + H2O [cytosol] + Beta-1,3/1,4-glucan (Barley, n=6, Glc beta1->3,4 Glc) [extracellular space] => ADP [cytosol] + H+ [cytosol] + Phosphate [cytosol] + Beta-1,3/1,4-glucan (Barley, n=6, Glc beta1->3,4 Glc) [cytosol]

32. Glucan transport via ATP transporter
   ATP [cytosol] + H2O [cytosol] + Beta-1,3/1,4-glucan (Barley, n=4, Glc beta1->3,4 Glc) [extracellular space] => ADP [cytosol] + H+ [cytosol] + Phosphate [cytosol] + Beta-1,3/1,4-glucan (Barley, n=4, Glc beta1->3,4 Glc) [cytosol]

33. Na+/glutamate symport
   L-Glutamate [extracellular space] + Sodium [extracellular space] => L-Glutamate [cytosol] + Sodium [cytosol]
   Genes: ACESYO_RS16080 [WP_058963075_1] or WP_058965187.1

34. Sn-Glycerol 3-phosphate transport via ABC system, EC 3.6.3.20
   ATP [cytosol] + H2O [cytosol] + Glycerol 3-phosphate [extracellular space] => ADP [cytosol] + Glycerol 3-phosphate [cytosol] + H+ [cytosol] + Phosphate [cytosol]
   Genes: WP_058966760.1 and WP_058966762.1 and WP_082669682.1

35. Hexadecanoate transport via proton symport
   H+ [periplasm] + Hexadecanoate (n-C16:0) [periplasm] => H+ [cytosol] + Hexadecanoate (n-C16:0) [cytosol]
   Genes: WP_058962907.1

36. Ydroxyphenylacetate transport in via proton symporter
   H+ [extracellular space] + 4-Hydroxyphenylacetate [extracellular space] <=> H+ [cytosol] + 4-Hydroxyphenylacetate [cytosol]

37. Indoleacetaldehyde transport  extracellular
   Indole 3 acetaldehyde [cytosol] <=> Indole 3 acetaldehyde [extracellular space]

38. L-isoleucine transport via ABC system
   ATP [cytosol] + H2O [cytosol] + L-Isoleucine [extracellular space] => ADP [cytosol] + H+ [cytosol] + L-Isoleucine [cytosol] + Phosphate [cytosol]
   Genes: ACESYO_RS11285 [WP_058966452_1] and ACESYO_RS11290 [WP_058966454_1] and WP_058966456.1 and WP_058966459.1 and WP_058966461.1

39. L isoleucine reversible transport via proton symport
   H+ [extracellular space] + L-Isoleucine [extracellular space] <=> H+ [cytosol] + L-Isoleucine [cytosol]
   Genes: WP_058964102.1 or (WP_058963156.1 and WP_058963272.1)

40. Lactose transport via ABC system (import)
   ATP [cytosol] + H2O [cytosol] + Lactose [extracellular space] => ADP [cytosol] + H+ [cytosol] + Lactose [cytosol] + Phosphate [cytosol]
   Genes: (WP_058963582.1 and ACESYO_RS15165 [WP_058966286_1] and WP_082669667.1) or (WP_058966762.1 and WP_082669585.1 and WP_082669671.1)

41. L-leucine transport via ABC system
   ATP [cytosol] + H2O [cytosol] + L-Leucine [extracellular space] => ADP [cytosol] + H+ [cytosol] + L-Leucine [cytosol] + Phosphate [cytosol]
   Genes: ACESYO_RS11285 [WP_058966452_1] and ACESYO_RS11290 [WP_058966454_1] and WP_058966456.1 and WP_058966459.1 and WP_058966461.1

42. L leucine reversible transport via proton symport
   H+ [extracellular space] + L-Leucine [extracellular space] <=> H+ [cytosol] + L-Leucine [cytosol]
   Genes: WP_058964102.1 or (WP_058963156.1 and WP_058963272.1)

43. Laminoribiose transport via ABC-transporter
   ATP [cytosol] + H2O [cytosol] + Laminaribiose [extracellular space] => ADP [cytosol] + H+ [cytosol] + Phosphate [cytosol] + Laminaribiose [cytosol]

44. Malate HNa lactate antiporter
   L-Lactate [cytosol] + Sodium [cytosol] + 2 H+ [extracellular space] + L-Malate [extracellular space] => 2 H+ [cytosol] + L-Malate [cytosol] + L-Lactate [extracellular space] + Sodium [extracellular space]
   Genes: ACESYO_RS09150 [WP_058965522_1]

45. Na+/malate symporter
   L-Malate [extracellular space] + Sodium [extracellular space] => L-Malate [periplasm] + Sodium [periplasm]

46. Maltose transport via ABC system, EC 3.6.3.19
   ATP [cytosol] + H2O [cytosol] + Maltose [extracellular space] => ADP [cytosol] + H+ [cytosol] + Maltose [cytosol] + Phosphate [cytosol]

47. Maltohexaose transport via ABC system
   ATP [cytosol] + H2O [cytosol] + Maltohexaose [extracellular space] => ADP [cytosol] + H+ [cytosol] + Maltohexaose [cytosol] + Phosphate [cytosol]

48. MAN1P transport inout via proton symport
   H+ [extracellular space] + D-Mannose 1-phosphate [extracellular space] <=> H+ [cytosol] + D-Mannose 1-phosphate [cytosol]

49. L-methionine transport via ABC system
   ATP [cytosol] + H2O [cytosol] + L-Methionine [extracellular space] => ADP [cytosol] + H+ [cytosol] + L-Methionine [cytosol] + Phosphate [cytosol]
   Genes: ACESYO_RS06310 [WP_058963646_1] and ACESYO_RS06315 [WP_058963647_1] and WP_058963648.1

50. Magnesium transport via ABC system, EC 3.6.3.2
   ATP [cytosol] + H2O [cytosol] + Magnesium [extracellular space] => ADP [cytosol] + H+ [cytosol] + Magnesium [cytosol] + Phosphate [cytosol]
   Genes: ACESYO_RS11180 [WP_058965862_1]

51. Magnesium transport in/out via permease (no H+)
   Magnesium [extracellular space] => Magnesium [cytosol]
   Genes: WP_058963938.1

52. Molybdate transport via ABC system, EC 3.6.3.29
   ATP [cytosol] + H2O [cytosol] + Molybdate [extracellular space] => ADP [cytosol] + H+ [cytosol] + Molybdate [cytosol] + Phosphate [cytosol]
   Genes: WP_058962856.1 and WP_058962857.1 and WP_058962858.1

53. Nitrite transport in via proton symport, reversible
   H+ [extracellular space] + Nitrite [extracellular space] <=> H+ [cytosol] + Nitrite [cytosol]

54. O-antigen unit (O5) translocase
   H+ [periplasm] + Undecaprenyl diphosphate galactose-rhamnose-mannose-abequose-acetyl [cytosol] => H+ [cytosol] + Undecaprenyl diphosphate galactose-rhamnose-mannose-abequose-acetyl [periplasm]

55. O-antigen unit (O5) translocase
   Undecaprenyl diphosphate galactose-rhamnose-mannose-abequose-acetyl [periplasm] => Undecaprenyl diphosphate galactose-rhamnose-mannose-abequose-acetyl [extracellular space]

56. Octadecanoate transport via proton symport
   H+ [periplasm] + Octadecanoate (n-C18:0) [periplasm] => H+ [cytosol] + Octadecanoate (n-C18:0) [cytosol]

57. Octadecenoate transport via proton symport
   H+ [periplasm] + Octadecenoate (n-C18:1) [periplasm] => H+ [cytosol] + Octadecenoate (n-C18:1) [cytosol]

58. Ornithine transport in via proton symport
   H+ [extracellular space] + L Ornithine [extracellular space] => H+ [cytosol] + L Ornithine [cytosol]

59. Pdima translocase
   Phthiocerol dimycocerosate A (Mtb) [cytosol] => Phthiocerol dimycocerosate A (Mtb) [extracellular space]

60. Phosphate transport via ABC system, EC 3.6.3.27
   ATP [cytosol] + H2O [cytosol] + Phosphate [extracellular space] => ADP [cytosol] + H+ [cytosol] + 2 Phosphate [cytosol]
   Genes: pstB [WP_058964008_1] or (WP_058964006.1 and pstB [WP_058964008_1] and ACESYO_RS16290 [WP_058964234_1] and WP_082669592.1)

61. Phosphate transport in/out via three Na+ symporter
   3 Sodium [extracellular space] + Phosphate [extracellular space] => 3 Sodium [cytosol] + Phosphate [cytosol]
   Genes: WP_058963535.1

62. Raffinose transport in via proton symport
   H+ [extracellular space] + Raffinose [extracellular space] => H+ [cytosol] + Raffinose [cytosol]

63. Riboflavin transport in via proton symport
   H+ [extracellular space] + Riboflavin [extracellular space] => H+ [cytosol] + Riboflavin [cytosol]
   Genes: WP_058965327.1

64. Sulfate transport in via proton symport
   H+ [extracellular space] + Sulfate [extracellular space] => H+ [cytosol] + Sulfate [cytosol]
   Genes: WP_058965375.1

65. Spermidine transport via ABC system, EC 3.6.3.31
   ATP [cytosol] + H2O [cytosol] + Spermidine [extracellular space] => ADP [cytosol] + H+ [cytosol] + Phosphate [cytosol] + Spermidine [cytosol]
   Genes: WP_058966119.1 and ACESYO_RS08615 [WP_058966121_1] and ACESYO_RS08610 [WP_058966123_1] and WP_058966125.1

66. Sulfur diffusion
   Sulfur [extracellular space] <=> Sulfur [cytosol]
   Genes: none (spontaneous)

67. Succinate efflux via proton symport
   H+ [cytosol] + Succinate [cytosol] => H+ [extracellular space] + Succinate [extracellular space]
   Genes: WP_058963209.1

68. Taurine transport via ABC system, EC 3.6.3.36
   ATP [cytosol] + H2O [cytosol] + Taurine [extracellular space] => ADP [cytosol] + H+ [cytosol] + Phosphate [cytosol] + Taurine [cytosol]
   Genes: WP_058965352.1 and WP_058965353.1 and WP_082669646.1

69. Thymine transport inout via proton symport
   H+ [extracellular space] + Thymine [extracellular space] <=> H+ [cytosol] + Thymine [cytosol]

70. Trehalose transport via PEP:Pyr PTS, EC 2.7.1.69
   Phosphoenolpyruvate [cytosol] + Trehalose [extracellular space] => Pyruvate [cytosol] + Alpha,alpha'-Trehalose 6-phosphate [cytosol]
   Genes: ACESYO_RS13935 [WP_058965751_1] and WP_058966345.1 and ptsP [WP_058967115_1] and WP_058967116.1

71. L tryptophan reversible transport via proton symport
   H+ [extracellular space] + L-Tryptophan [extracellular space] <=> H+ [cytosol] + L-Tryptophan [cytosol]

72. Tetradecanoate transport via proton symport
   H+ [periplasm] + Tetradecanoate (n-C14:0) [periplasm] => H+ [cytosol] + Tetradecanoate (n-C14:0) [cytosol]
   Genes: WP_058964171.1

73. Trithionate transport
   Trithionate [extracellular space] => Trithionate [periplasm]

74. Uracil transport in via proton symport
   H+ [extracellular space] + Uracil [extracellular space] => H+ [cytosol] + Uracil [cytosol]
   Genes: WP_058964371.1

75. Urate permease
   H+ [extracellular space] + Urate [extracellular space] <=> H+ [cytosol] + Urate [cytosol]
   Genes: WP_058967212.1

76. L-valine transport via ABC system
   ATP [cytosol] + H2O [cytosol] + L-Valine [extracellular space] => ADP [cytosol] + H+ [cytosol] + Phosphate [cytosol] + L-Valine [cytosol]
   Genes: ACESYO_RS11285 [WP_058966452_1] and ACESYO_RS11290 [WP_058966454_1] and WP_058966456.1 and WP_058966459.1 and WP_058966461.1

77. L valine reversible transport via proton symport
   H+ [extracellular space] + L-Valine [extracellular space] <=> H+ [cytosol] + L-Valine [cytosol]
   Genes: WP_058964102.1 or (WP_058963156.1 and WP_058963272.1)

78. Xanthine transport in via proton symport
   H+ [extracellular space] + Xanthine [extracellular space] => H+ [cytosol] + Xanthine [cytosol]
   Genes: WP_058967212.1

79. Xylotriose ABC transport
   ATP [cytosol] + H2O [cytosol] + Xylotriose [extracellular space] => ADP [cytosol] + H+ [cytosol] + Phosphate [cytosol] + Xylotriose [cytosol]

80. Oligo-xylan ABC transport
   ATP [cytosol] + H2O [cytosol] + Xylan (4 backbone units, 1 glcur side chain) [extracellular space] => ADP [cytosol] + H+ [cytosol] + Phosphate [cytosol] + Xylan (4 backbone units, 1 glcur side chain) [cytosol]

81. Xylobiose ABC transport
   ATP [cytosol] + H2O [cytosol] + Xylobiose [extracellular space] => ADP [cytosol] + H+ [cytosol] + Phosphate [cytosol] + Xylobiose [cytosol]

82. Zinc transport out via antiport
   Zinc [cytosol] + H+ [extracellular space] + Potassium [extracellular space] => H+ [cytosol] + Potassium [cytosol] + Zinc [extracellular space]
   Genes: WP_058962693.1

83. Calcium efflux  via ABC system, EC 3.6.3, 3.6.3.8
   ATP [cytosol] + Calcium [cytosol] + H2O [cytosol] => ADP [cytosol] + H+ [cytosol] + Phosphate [cytosol] + Calcium [extracellular space]
   Genes: WP_058965988.1

84. Citrate transport in via Ca complex
   Calcium [extracellular space] + Citrate [extracellular space] + H+ [extracellular space] => Calcium [cytosol] + Citrate [cytosol] + H+ [cytosol]
   Genes: ACESYO_RS13425 [WP_058963922_1]

85. Copper transport via ABC system, EC 3.6.3.4
   ATP [cytosol] + H2O [cytosol] + Cu2+ [extracellular space] => ADP [cytosol] + Cu2+ [cytosol] + H+ [cytosol] + Phosphate [cytosol]
   Genes: WP_058964340.1

86. Copper export via ATPase, EC 3.6.3.4
   ATP [cytosol] + Cu2+ [cytosol] + H2O [cytosol] => ADP [cytosol] + H+ [cytosol] + Phosphate [cytosol] + Cu2+ [extracellular space]
   Genes: WP_058964340.1 or WP_058965958.1 or WP_058966560.1

Genes: ACESYO_RS11285, ACESYO_RS11290, WP_058966456.1, WP_058966459.1, WP_058966461.1, WP_058962818.1, WP_058965187.1, WP_058965988.1, WP_058964349.1, WP_058965396.1, WP_058962693.1, ACESYO_RS13425, ACESYO_RS03465, WP_058962904.1, ACESYO_RS08250, WP_058965273.1, ACESYO_RS07895, WP_058965914.1, ACESYO_RS07905, WP_058964340.1, WP_058965958.1, WP_058966560.1, ACESYO_RS01950, WP_058963365.1, WP_058964239.1, WP_058965730.1, WP_058964171.1, ACESYO_RS02895, ACESYO_RS02905, WP_058963546.1, ACESYO_RS02875, WP_058964082.1, WP_058963191.1, WP_058965400.1, WP_058963533.1, ACESYO_RS02795, ptsP, ACESYO_RS13935, WP_058963879.1, WP_058963882.1, WP_058963883.1, ACESYO_RS10965, WP_058963619.1, WP_058962716.1, WP_058963188.1, ACESYO_RS13535, ACESYO_RS16080, WP_058966760.1, WP_058966762.1, WP_082669682.1, WP_058962907.1, WP_058964102.1, WP_058963156.1, WP_058963272.1, WP_058963582.1, ACESYO_RS15165, WP_082669667.1, WP_082669585.1, WP_082669671.1, ACESYO_RS09150, ACESYO_RS06310, ACESYO_RS06315, WP_058963648.1, ACESYO_RS11180, WP_058963938.1, WP_058962856.1, WP_058962857.1, WP_058962858.1, pstB, WP_058964006.1, ACESYO_RS16290, WP_082669592.1, WP_058963535.1, WP_058965327.1, WP_058965375.1, WP_058966119.1, ACESYO_RS08615, ACESYO_RS08610, WP_058966125.1, WP_058963209.1, WP_058965352.1, WP_058965353.1, WP_082669646.1, WP_058966345.1, WP_058967116.1, WP_058964371.1, WP_058967212.1